Pathway: RNA polymerase - Burkholderia pseudomallei MSHR146
KEGG pathway bpsu03020
Organism: Burkholderia pseudomallei MSHR146 (Prokaryotes > Bacteria > Betaproteobacteria > Burkholderia)
Projected from a reference pathway through KEGG orthologs, so not all of it need apply to this organism.
Class: Genetic Information Processing > Transcription

Genes
- rpoB (BBN_198): DNA-directed RNA polymerase, beta subunit [K03043; EC 2.7.7.6]
- rpoC (BBN_199): DNA-directed RNA polymerase, beta' subunit [K03046; EC 2.7.7.6]
- rpoA (BBN_232): DNA-directed RNA polymerase, alpha subunit [K03040; EC 2.7.7.6]
- rpoZ (BBN_865): DNA-directed RNA polymerase, omega subunit [K03060; EC 2.7.7.6]
